Pathway: Nucleotide metabolism - Alteracholeplasma palmae
KEGG pathway apal01232
Organism: Alteracholeplasma palmae (Prokaryotes > Bacteria > Mycoplasmatota > Acholeplasma)
Genes are placed on KEGG's reference pathway by orthology. The organism may not use every step.
Class: Pathway map

## Deoxyribonucleotide biosynthesis, ADP/GDP/CDP/UDP => dATP/dGTP/dCTP/dUTP (module M00053, partly present)
Step 1: ADP => dADP. dADP + Thioredoxin disulfide + H2O <=> Thioredoxin + ADP (R02017, EC 1.17.4.1). Catalysed by ribonucleoside-diphosphate reductase alpha chain: nrdE (BN85401770); ribonucleoside-diphosphate reductase beta chain: nrdF (BN85401780).
Step 2: dADP <=> dATP. Reaction R01137. No gene is listed for this step.
Step 3: New starting compound: GDP => dGDP. dGDP + Thioredoxin disulfide + H2O <=> GDP + Thioredoxin (R02019, EC 1.17.4.1). Catalysed by ribonucleoside-diphosphate reductase alpha chain: nrdE; ribonucleoside-diphosphate reductase beta chain: nrdF.
Step 4: dGDP <=> dGTP. Reaction R01857. No gene is listed for this step.
Step 5: New starting compound: CDP => dCDP. dCDP + Thioredoxin disulfide + H2O <=> Thioredoxin + CDP (R02024, EC 1.17.4.1). Catalysed by ribonucleoside-diphosphate reductase alpha chain: nrdE; ribonucleoside-diphosphate reductase beta chain: nrdF.
Step 6: dCDP <=> dCTP. Reaction R02326. No gene is listed for this step.
Step 7: New starting compound: UDP <=> dUDP. dUDP + Thioredoxin disulfide + H2O <=> Thioredoxin + UDP (R02018, EC 1.17.4.1). Catalysed by ribonucleoside-diphosphate reductase alpha chain: nrdE; ribonucleoside-diphosphate reductase beta chain: nrdF.
Step 8: dUDP <=> dUTP. Reaction R02331. No gene is listed for this step.

## Pyrimidine deoxyribonucleotide biosynthesis, UDP => dTTP (module M00938, partly present)
Step 1: UDP <=> dUDP. Reaction R02018 (nrdE, nrdF), as in step 7 of module M00053.
Step 2: dUDP <=> dUTP. Reaction R02331. No gene is listed for this step.
Step 3: dUTP => dUMP. dUTP + H2O <=> dUMP + Diphosphate (R02100, EC 3.6.1.23). Catalysed by dUTP diphosphatase: dut (BN85402720).
Step 4: dUMP => dTMP. dUMP + 5,10-Methylenetetrahydrofolate <=> Dihydrofolate + dTMP (R02101, EC 2.1.1.45). Catalysed by thymidylate synthase: thyA (BN85408790).
Step 5: dTMP => dTDP. ATP + dTMP <=> ADP + dTDP (R02094, EC 2.7.4.9). Catalysed by dTMP kinase: tmk (BN85413120), tmk (BN85414260).
Step 6: dTDP <=> dTTP. Reaction R02093. No gene is listed for this step.

## Adenine ribonucleotide biosynthesis, IMP => ADP,ATP (module M00049, partly present)
Step 1: IMP => N6-(1,2-Dicarboxyethyl)-AMP. GTP + IMP + L-Aspartate <=> GDP + Orthophosphate + N6-(1,2-Dicarboxyethyl)-AMP (R01135, EC 6.3.4.4). Catalysed by adenylosuccinate synthase: purA (BN85403600).
Step 2: N6-(1,2-Dicarboxyethyl)-AMP => AMP. N6-(1,2-Dicarboxyethyl)-AMP <=> Fumarate + AMP (R01083, EC 4.3.2.2). Catalysed by adenylosuccinate lyase: purB (BN85403580).
Step 3: AMP <=> ADP. ATP + AMP <=> 2 ADP (R00127, EC 2.7.4.3). Catalysed by adenylate kinase: adk (BN85413290).
Step 4: ADP <=> ATP. Reaction R00331. No gene is listed for this step.

## Guanine ribonucleotide biosynthesis, IMP => GDP,GTP (module M00050, partly present)
Step 1: IMP => Xanthosine 5'-phosphate. IMP + NAD+ + H2O <=> Xanthosine 5'-phosphate + NADH + H+ (R01130, EC 1.1.1.205). Catalysed by IMP dehydrogenase: guaB (BN85402570).
Step 2: Xanthosine 5'-phosphate => GMP. ATP + Xanthosine 5'-phosphate + Ammonia <=> AMP + Diphosphate + GMP (R01230, EC 6.3.5.2). Catalysed by GMP synthase (glutamine-hydrolysing): guaA (BN85402580). Alternatively: ATP + Xanthosine 5'-phosphate + L-Glutamine + H2O <=> AMP + Diphosphate + GMP + L-Glutamate (R01231, EC 6.3.5.2). Catalysed by GMP synthase (glutamine-hydrolysing): guaA.
Step 3: GMP <=> GDP. Reaction R00332. No gene is listed for this step.
Step 4: GDP <=> GTP. Reaction R00330. No gene is listed for this step.

## Pyrimidine ribonucleotide biosynthesis, UMP => UDP/UTP,CDP/CTP (module M00052, partly present)
Step 1: UMP <=> UDP. ATP + UMP <=> ADP + UDP (R00158, EC 2.7.4.22). Catalysed by uridylate kinase: pyrH (BN85402750).
Step 2: UDP <=> UTP. Reaction R00156. No gene is listed for this step.
Step 3: UTP => CTP. ATP + UTP + Ammonia <=> ADP + Orthophosphate + CTP (R00571, EC 6.3.4.2). Catalysed by CTP synthase: pyrG (BN85414040). Alternatively: ATP + UTP + L-Glutamine + H2O <=> ADP + Orthophosphate + CTP + L-Glutamate (R00573, EC 6.3.4.2). Catalysed by CTP synthase: pyrG.
Step 4: CTP <=> CDP. Reaction R00570. No gene is listed for this step.

## Guanine ribonucleotide degradation, GMP => Urate (module M00959, partly present)
Step 1: GMP => Guanosine. GMP + H2O <=> Guanosine + Orthophosphate (R01227, EC 3.1.3.5). Catalysed by 5'/3'-nucleotidase: surE (BN85408700).
Step 2: Guanosine <=> Guanine. Guanosine + Orthophosphate <=> Guanine + alpha-D-Ribose 1-phosphate (R02147, EC 2.4.2.1). Catalysed by purine-nucleoside phosphorylase: deoD (BN85408740).
Step 3: Guanine => Xanthine. Reaction R01676. No gene is listed for this step.
Step 4: Xanthine => Urate. Reaction R02103 or R02107. No gene is listed for this step.

## Further reactions
- IMP => Inosine. IMP + H2O <=> Inosine + Orthophosphate (R01126, EC 3.1.3.5). Catalysed by 5'/3'-nucleotidase: surE.
- AMP => Adenosine. AMP + H2O <=> Adenosine + Orthophosphate (R00183, EC 3.1.3.5). Catalysed by 5'/3'-nucleotidase: surE.
- Inosine <=> Hypoxanthine. Inosine + Orthophosphate <=> Hypoxanthine + alpha-D-Ribose 1-phosphate (R01863, EC 2.4.2.1). Catalysed by purine-nucleoside phosphorylase: deoD.
- Adenine <=> AMP. AMP + Diphosphate <=> Adenine + 5-Phospho-alpha-D-ribose 1-diphosphate (R00190, EC 2.4.2.7). Catalysed by adenine phosphoribosyltransferase: apt (BN85409710).
- Hypoxanthine => IMP. IMP + Diphosphate <=> Hypoxanthine + 5-Phospho-alpha-D-ribose 1-diphosphate (R01132, EC 2.4.2.8). Catalysed by hypoxanthine phosphoribosyltransferase: hpt (BN85413960).
- GMP => IMP. IMP + Ammonia + NADP+ <=> GMP + NADPH + H+ (R01134, EC 1.7.1.7). Catalysed by GMP reductase: guaC (BN85409420).
- dGMP => Deoxyguanosine. dGMP + H2O <=> Deoxyguanosine + Orthophosphate (R01968, EC 3.1.3.5). Catalysed by 5'/3'-nucleotidase: surE.
- Deoxyguanosine <=> Guanine. Deoxyguanosine + Orthophosphate <=> Guanine + 2-Deoxy-D-ribose 1-phosphate (R01969, EC 2.4.2.1). Catalysed by purine-nucleoside phosphorylase: deoD.
- Guanine => GMP. GMP + Diphosphate <=> Guanine + 5-Phospho-alpha-D-ribose 1-diphosphate (R01229, EC 2.4.2.8). Catalysed by hypoxanthine phosphoribosyltransferase: hpt.
- Uracil => UMP. UMP + Diphosphate <=> Uracil + 5-Phospho-alpha-D-ribose 1-diphosphate (R00966, EC 2.4.2.9). Catalysed by uracil phosphoribosyltransferase: upp (BN85412420); pyrimidine operon attenuation protein / uracil phosphoribosyltransferase: pyrR (BN85412930).
- UMP => Uridine. UMP + H2O <=> Uridine + Orthophosphate (R00963, EC 3.1.3.5). Catalysed by 5'/3'-nucleotidase: surE.
- Uridine <=> Uracil. Uridine + Orthophosphate <=> Uracil + alpha-D-Ribose 1-phosphate (R01876, EC 2.4.2.2). Catalysed by pyrimidine-nucleoside phosphorylase: deoA (BN85408840).
- CMP => Cytidine. CMP + H2O <=> Cytidine + Orthophosphate (R00511, EC 3.1.3.5). Catalysed by 5'/3'-nucleotidase: surE.
- CMP <=> CDP. ATP + CMP <=> ADP + CDP (R00512, EC 2.7.4.25). Catalysed by CMP/dCMP kinase: cmk (BN85407260).
- Cytidine => Uridine. Cytidine + H2O <=> Uridine + Ammonia (R01878, EC 3.5.4.5). Catalysed by cytidine deaminase: cdd (BN85405850).
- Cytidine <=> Cytosine. Cytidine + Orthophosphate <=> Cytosine + alpha-D-Ribose 1-phosphate (R02296, EC 2.4.2.2). Catalysed by pyrimidine-nucleoside phosphorylase: deoA.
- dCMP => dUMP. dCMP + H2O <=> dUMP + Ammonia (R01663, EC 3.5.4.12). Catalysed by dCMP deaminase: comEB (BN85409630).
- dUMP => dUDP. ATP + dUMP <=> ADP + dUDP (R02098, EC 2.7.4.9). Catalysed by dTMP kinase: tmk.
- dUMP => Deoxyuridine. dUMP + H2O <=> Deoxyuridine + Orthophosphate (R02102, EC 3.1.3.5). Catalysed by 5'/3'-nucleotidase: surE.
- Deoxyuridine => dUMP. ATP + Deoxyuridine <=> ADP + dUMP (R02099, EC 2.7.1.21). Catalysed by thymidine kinase: tdk (BN85413650).
- dCMP => Deoxycytidine. dCMP + H2O <=> Deoxycytidine + Orthophosphate (R01664, EC 3.1.3.5). Catalysed by 5'/3'-nucleotidase: surE.
- dCMP <=> dCDP. ATP + dCMP <=> ADP + dCDP (R01665, EC 2.7.4.25). Catalysed by CMP/dCMP kinase: cmk.
- Deoxycytidine => Deoxyuridine. Deoxycytidine + H2O <=> Deoxyuridine + Ammonia (R02485, EC 3.5.4.5). Catalysed by cytidine deaminase: cdd.
- dTMP => Thymidine. dTMP + H2O <=> Thymidine + Orthophosphate (R01569, EC 3.1.3.5). Catalysed by 5'/3'-nucleotidase: surE.
- Thymidine => dTMP. ATP + Thymidine <=> ADP + dTMP (R01567, EC 2.7.1.21). Catalysed by thymidine kinase: tdk.
- Thymidine <=> Thymine. Thymidine + Orthophosphate <=> Thymine + 2-Deoxy-D-ribose 1-phosphate (R01570, EC 2.4.2.2). Catalysed by pyrimidine-nucleoside phosphorylase: deoA.
- dTTP => dTMP. dTTP + H2O <=> dTMP + Diphosphate (R11323, EC 3.6.1.-). Catalysed by nucleoside triphosphate pyrophosphatase: maf (BN85413940).
- Adenosine <=> Adenine. Adenosine + Orthophosphate <=> Adenine + alpha-D-Ribose 1-phosphate (R01561, EC 2.4.2.1). Catalysed by purine-nucleoside phosphorylase: deoD.
- Xanthine => Xanthosine 5'-phosphate. Xanthosine 5'-phosphate + Diphosphate <=> Xanthine + 5-Phospho-alpha-D-ribose 1-diphosphate (R02142, EC 2.4.2.8). Catalysed by hypoxanthine phosphoribosyltransferase: hpt.
- Xanthosine 5'-phosphate => Xanthosine. Xanthosine 5'-phosphate + H2O <=> Xanthosine + Orthophosphate (R02719, EC 3.1.3.5). Catalysed by 5'/3'-nucleotidase: surE.
- Xanthosine <=> Xanthine. Xanthosine + Orthophosphate <=> Xanthine + alpha-D-Ribose 1-phosphate (R02297, EC 2.4.2.1). Catalysed by purine-nucleoside phosphorylase: deoD.
- ATP => dATP. ATP + Formate <=> dATP + CO2 + H2O (R11634, EC 1.1.98.6). Catalysed by ribonucleoside-triphosphate reductase (formate): nrdD (BN85401740).
- GTP => dGTP. GTP + Formate <=> dGTP + CO2 + H2O (R11633, EC 1.1.98.6). Catalysed by ribonucleoside-triphosphate reductase (formate): nrdD.
- UTP => UMP. UTP + H2O <=> UMP + Diphosphate (R00662, EC 3.6.1.-). Catalysed by nucleoside triphosphate pyrophosphatase: maf.
- UTP => dUTP. UTP + Formate <=> dUTP + CO2 + H2O (R11635, EC 1.1.98.6). Catalysed by ribonucleoside-triphosphate reductase (formate): nrdD.
- CTP => CMP. CTP + H2O <=> CMP + Diphosphate (R00515, EC 3.6.1.-). Catalysed by nucleoside triphosphate pyrophosphatase: maf.
- CTP => dCTP. CTP + Formate <=> dCTP + CO2 + H2O (R11636, EC 1.1.98.6). Catalysed by ribonucleoside-triphosphate reductase (formate): nrdD.
- XTP => Xanthosine 5'-phosphate. XTP + H2O <=> Xanthosine 5'-phosphate + Diphosphate (R02720, EC 3.6.1.66). Catalysed by XTP/dITP diphosphohydrolase: BN85407330.
- dITP => 2'-Deoxyinosine 5'-phosphate. dITP + H2O <=> 2'-Deoxyinosine 5'-phosphate + Diphosphate (R03531, EC 3.6.1.66). Catalysed by XTP/dITP diphosphohydrolase: BN85407330.
- 2'-Deoxyinosine 5'-phosphate => Deoxyinosine. 2'-Deoxyinosine 5'-phosphate + H2O <=> Deoxyinosine + Orthophosphate (R12958, EC 3.1.3.5). Catalysed by 5'/3'-nucleotidase: surE.
- Deoxyinosine <=> Hypoxanthine. Deoxyinosine + Orthophosphate <=> Hypoxanthine + 2-Deoxy-D-ribose 1-phosphate (R02748, EC 2.4.2.1). Catalysed by purine-nucleoside phosphorylase: deoD.
- dAMP <=> dADP. ATP + dAMP <=> ADP + dADP (R01547, EC 2.7.4.3). Catalysed by adenylate kinase: adk.
- dAMP => Deoxyadenosine. dAMP + H2O <=> Deoxyadenosine + Orthophosphate (R02088, EC 3.1.3.5). Catalysed by 5'/3'-nucleotidase: surE.
- Deoxyadenosine <=> Adenine. Deoxyadenosine + Orthophosphate <=> Adenine + 2-Deoxy-D-ribose 1-phosphate (R02557, EC 2.4.2.1). Catalysed by purine-nucleoside phosphorylase: deoD.
